AGORA2 Escherichia coli KTE44: Nucleotide sugar metabolism
Organism: Escherichia coli KTE44
6 reactions and 19 genes.

- D-Glucose 1-phosphate + GTP + proton → GDP-glucose + Diphosphate in the cytosol. GTP:alpha-D-glucose-1-phosphate guanylyltransferase, encoded by WP_000011603.1 or WGI_RS05030 or WGI_RS17160 or WP_000030744.1.
- CDP-3,6-dideoxy-D-glucose ⇌ CDP-3,6-dideoxy-D-mannose in the cytosol. CDP-3,6-dideoxy-D-glucose 2-epimerase, encoded by WGI_RS05005 or WP_032145940.1 or WP_000866670.1 or WGI_RS00910.
- ADP + D-Glucose 1-phosphate + proton ⇌ ADP alpha-D-glucoside(2-) + hydrogenphosphate in the cytosol. ADP:glucose-1-phosphate adenylyltransferase, encoded by WP_001090386.1.
- dTTP + D-Glucose 1-phosphate + proton → dTDP-glucose(2-) + Diphosphate in the cytosol. Glucose-1-Phosphate Thymidylyltransferase (EC 2.7.7.24), encoded by WGI_RS00895 or WGI_RS0124580 or WGI_RS10155 or WP_000857507.1.
- dTDP-glucose(2-) → dTDP-4-dehydro-6-deoxy-alpha-D-glucose(2-) + Water in the cytosol. DTDPglucose 4, 6-Dehydratase (EC 4.2.1.46), encoded by WP_000699453.1 or WP_001531092.1 or WGI_RS10145 or WGI_RS00900.
- ATP + alpha-D-Ribose 5-phosphate ⇌ ADP + proton + D-Ribose 1,5-bisphosphate in the cytosol. ATP:D-ribose-5-phosphate 1-phosphotransferase, encoded by WGI_RS15465 or WP_000068077.1.